# Glycolysis / Gluconeogenesis - Bacillus velezensis NAU-B3
KEGG pathway bamb00010
Organism: Bacillus velezensis NAU-B3 (Prokaryotes > Bacteria > Bacilli > Bacillus)
Projected from a reference pathway through KEGG orthologs, so not all of it need apply to this organism.
Class: Metabolism > Carbohydrate metabolism

[Glycolysis (Embden-Meyerhof pathway), glucose => pyruvate (module M00001, complete in this genome)]
1) alpha-D-Glucose => alpha-D-Glucose 6-phosphate. ATP + alpha-D-Glucose <=> ADP + alpha-D-Glucose 6-phosphate (R01786, EC 2.7.1.2). Catalysed by glucokinase: glcK (BAPNAU_1266).
2) alpha-D-Glucose 6-phosphate <=> D-Fructose 6-phosphate (R13199, EC 5.3.1.9). Catalysed by glucose-6-phosphate isomerase: pgi (BAPNAU_3020).
3) D-Fructose 6-phosphate => D-Fructose 1,6-bisphosphate. ATP + D-Fructose 6-phosphate <=> ADP + D-Fructose 1,6-bisphosphate (R00756, EC 2.7.1.11). Catalysed by 6-phosphofructokinase 1: pfkA (BAPNAU_0927).
4) D-Fructose 1,6-bisphosphate <=> Glycerone phosphate + D-Glyceraldehyde 3-phosphate (R01068, EC 4.1.2.13). Catalysed by fructose-bisphosphate aldolase, class II: fbaA (BAPNAU_3629).
5) Glycerone phosphate <=> D-Glyceraldehyde 3-phosphate. D-Glyceraldehyde 3-phosphate <=> Glycerone phosphate (R01015, EC 5.3.1.1). Catalysed by triosephosphate isomerase (TIM): tpiA (BAPNAU_3312).
6) D-Glyceraldehyde 3-phosphate <=> 3-Phospho-D-glyceroyl phosphate. D-Glyceraldehyde 3-phosphate + Orthophosphate + NAD+ <=> 3-Phospho-D-glyceroyl phosphate + NADH + H+ (R01061, EC 1.2.1.12, 1.2.1.59). Catalysed by glyceraldehyde 3-phosphate dehydrogenase (phosphorylating): gapA (BAPNAU_3314); glyceraldehyde-3-phosphate dehydrogenase (NAD(P)+) (phosphorylating): gapB (BAPNAU_0947). Alternatively: D-Glyceraldehyde 3-phosphate + Orthophosphate + NADP+ <=> 3-Phospho-D-glyceroyl phosphate + NADPH + H+ (R01063, EC 1.2.1.59). Catalysed by glyceraldehyde-3-phosphate dehydrogenase (NAD(P)+) (phosphorylating): gapB.
7) 3-Phospho-D-glyceroyl phosphate <=> 3-Phospho-D-glycerate. ATP + 3-Phospho-D-glycerate <=> ADP + 3-Phospho-D-glyceroyl phosphate (R01512, EC 2.7.2.3). Catalysed by phosphoglycerate kinase: pgk (BAPNAU_3313).
8) 3-Phospho-D-glycerate <=> 2-Phospho-D-glycerate. 2-Phospho-D-glycerate <=> 3-Phospho-D-glycerate (R01518, EC 5.4.2.12). Catalysed by 2,3-bisphosphoglycerate-independent phosphoglycerate mutase: pgm3 (BAPNAU_3311).
9) 2-Phospho-D-glycerate <=> Phosphoenolpyruvate. 2-Phospho-D-glycerate <=> Phosphoenolpyruvate + H2O (R00658, EC 4.2.1.11). Catalysed by enolase 1/2/3: eno (BAPNAU_3310).
10) Phosphoenolpyruvate => Pyruvate. ATP + Pyruvate <=> ADP + Phosphoenolpyruvate (R00200, EC 2.7.1.40). Catalysed by pyruvate kinase: pykA (BAPNAU_0928).

[Gluconeogenesis, oxaloacetate => fructose-6P (module M00003, complete in this genome)]
1) Oxaloacetate => Phosphoenolpyruvate. ATP + Oxaloacetate <=> ADP + Phosphoenolpyruvate + CO2 (R00341, EC 4.1.1.49). Catalysed by phosphoenolpyruvate carboxykinase (ATP): pckA (BAPNAU_2921).
2) Phosphoenolpyruvate <=> 2-Phospho-D-glycerate. Reaction R00658 (eno), as in step 9 of module M00001.
3) 2-Phospho-D-glycerate <=> 3-Phospho-D-glycerate. Reaction R01518 (pgm3), as in step 8 of module M00001.
4) 3-Phospho-D-glycerate <=> 3-Phospho-D-glyceroyl phosphate. Reaction R01512 (pgk), as in step 7 of module M00001.
5) 3-Phospho-D-glyceroyl phosphate <=> D-Glyceraldehyde 3-phosphate. Reaction R01061 (gapA, gapB), as in step 6 of module M00001. Alternatively: Reaction R01063 (gapB), as in step 6 of module M00001.
6) D-Glyceraldehyde 3-phosphate <=> Glycerone phosphate. Reaction R01015 (tpiA), as in step 5 of module M00001.
7) Glycerone phosphate + D-Glyceraldehyde 3-phosphate <=> D-Fructose 1,6-bisphosphate. Reaction R01068 (fbaA), as in step 4 of module M00001.
8) D-Fructose 1,6-bisphosphate => D-Fructose 6-phosphate. D-Fructose 1,6-bisphosphate + H2O <=> D-Fructose 6-phosphate + Orthophosphate (R00762, EC 3.1.3.11). Catalysed by fructose-1,6-bisphosphatase II: glpX (BAPNAU_3626); fructose-1,6-bisphosphatase III: fbpB (BAPNAU_3892).

[Pyruvate oxidation, pyruvate => acetyl-CoA (module M00307, complete in this genome)]
1) Pyruvate + Thiamin diphosphate => 2-(alpha-Hydroxyethyl)thiamine diphosphate. Pyruvate + Thiamin diphosphate <=> 2-(alpha-Hydroxyethyl)thiamine diphosphate + CO2 (R00014, EC 1.2.4.1). Catalysed by pyruvate dehydrogenase E1 component subunit alpha: pdhA (BAPNAU_2311); pyruvate dehydrogenase E1 component subunit beta: pdhB (BAPNAU_2310).
2) 2-(alpha-Hydroxyethyl)thiamine diphosphate + Enzyme N6-(lipoyl)lysine <=> [Dihydrolipoyllysine-residue acetyltransferase] S-acetyldihydrolipoyllysine + Thiamin diphosphate (R03270, EC 1.2.4.1). Catalysed by pyruvate dehydrogenase E1 component subunit alpha: pdhA; pyruvate dehydrogenase E1 component subunit beta: pdhB.
3) [Dihydrolipoyllysine-residue acetyltransferase] S-acetyldihydrolipoyllysine <=> Acetyl-CoA + Enzyme N6-(dihydrolipoyl)lysine. Acetyl-CoA + Enzyme N6-(dihydrolipoyl)lysine <=> CoA + [Dihydrolipoyllysine-residue acetyltransferase] S-acetyldihydrolipoyllysine (R02569, EC 2.3.1.12). Catalysed by pyruvate dehydrogenase E2 component (dihydrolipoyllysine-residue acetyltransferase): acoC (BAPNAU_0763), pdhC (BAPNAU_2309).
- Alternative to steps 1-3: Pyruvate => Acetyl-CoA. Pyruvate + CoA + NAD+ <=> Acetyl-CoA + CO2 + NADH + H+ (R00209, EC 1.2.1.104). Catalysed by pyruvate dehydrogenase E1 component subunit alpha: pdhA; pyruvate dehydrogenase E1 component subunit beta: pdhB; dihydrolipoyl dehydrogenase: acoL (BAPNAU_0764), bfmbC (BAPNAU_1351), pdhD (BAPNAU_2308); pyruvate dehydrogenase E2 component (dihydrolipoyllysine-residue acetyltransferase): acoC, pdhC.
4) Enzyme N6-(dihydrolipoyl)lysine <=> Enzyme N6-(lipoyl)lysine. Enzyme N6-(dihydrolipoyl)lysine + NAD+ <=> Enzyme N6-(lipoyl)lysine + NADH + H+ (R07618, EC 1.8.1.4). Catalysed by dihydrolipoyl dehydrogenase: acoL, bfmbC, pdhD.

[Further reactions]
- alpha-D-Glucose <=> beta-D-Glucose (R01602, EC 5.1.3.3). Catalysed by aldose 1-epimerase: yoxA (BAPNAU_1895).
- beta-D-Glucose => beta-D-Glucose 6-phosphate. ATP + beta-D-Glucose <=> ADP + beta-D-Glucose 6-phosphate (R01600, EC 2.7.1.2). Catalysed by glucokinase: glcK.
- alpha-D-Glucose 6-phosphate <=> beta-D-Glucose 6-phosphate (R02739, EC 5.3.1.9). Catalysed by glucose-6-phosphate isomerase: pgi.
- alpha-D-Glucose 6-phosphate <=> beta-D-Fructose 6-phosphate (R02740, EC 5.3.1.9). Catalysed by glucose-6-phosphate isomerase: pgi.
- Acetate => Acetyl-CoA. ATP + Acetate + CoA <=> AMP + Diphosphate + Acetyl-CoA (R00235, EC 6.2.1.1). Catalysed by acetyl-CoA synthetase: acsA1 (BAPNAU_0875), acsA3 (BAPNAU_0901).
- Acetaldehyde <=> Acetate. Acetaldehyde + NAD+ + H2O <=> Acetate + NADH + H+ (R00710, EC 1.2.1.3). Catalysed by aldehyde dehydrogenase (NAD+): ywdH (BAPNAU_0889), dhaS (BAPNAU_1840), aldX (BAPNAU_3879).
- (S)-Lactate <=> Pyruvate. (S)-Lactate + NAD+ <=> Pyruvate + NADH + H+ (R00703, EC 1.1.1.27). Catalysed by L-lactate dehydrogenase: ldh (BAPNAU_0270).
- Ethanol <=> Acetaldehyde. Ethanol + NADP+ <=> Acetaldehyde + NADPH + H+ (R00746, EC 1.1.1.2). Catalysed by alcohol dehydrogenase (NADP+): adhA (BAPNAU_0500).
- Ethanol <=> Acetaldehyde. Ethanol + NAD+ <=> Acetaldehyde + NADH + H+ (R00754, EC 1.1.1.1). Catalysed by S-(hydroxymethyl)glutathione dehydrogenase / alcohol dehydrogenase: adhB1 (BAPNAU_0299), adhB3 (BAPNAU_0512); alcohol dehydrogenase, propanol-preferring: adh1 (BAPNAU_2002).
- D-Glucose 1-phosphate <=> alpha-D-Glucose 6-phosphate (R00959, EC 5.4.2.2). Catalysed by phosphoglucomutase: manB (BAPNAU_2845).
- D-Glucose => alpha-D-Glucose 6-phosphate. Protein N(pi)-phospho-L-histidine + D-Glucose <=> Protein histidine + alpha-D-Glucose 6-phosphate (R02738, EC 2.7.1.199). Catalysed by sugar PTS system EIIA component: ypqE (BAPNAU_1549); glucose PTS system EIICBA or EIICB component: glcA (BAPNAU_2393).
- Salicin => Salicin 6-phosphate. Protein N(pi)-phospho-L-histidine + Salicin <=> Protein histidine + Salicin 6-phosphate (R04394, EC 2.7.1.-). Catalysed by sugar PTS system EIIA component: ypqE.
- Salicin 6-phosphate => beta-D-Glucose 6-phosphate. Salicin 6-phosphate + H2O <=> Salicyl alcohol + beta-D-Glucose 6-phosphate (R05134, EC 3.2.1.86). Catalysed by 6-phospho-beta-glucosidase: celF (BAPNAU_3772); 6-phospho-beta-glucosidase: yckE (BAPNAU_0303), bglA (BAPNAU_1809), ydhP (BAPNAU_3786).
- Arbutin => Arbutin 6-phosphate. Protein N(pi)-phospho-L-histidine + Arbutin <=> Protein histidine + Arbutin 6-phosphate (R05132, EC 2.7.1.-). Catalysed by sugar PTS system EIIA component: ypqE.
- Arbutin 6-phosphate => beta-D-Glucose 6-phosphate. Arbutin 6-phosphate + H2O <=> Hydroquinone + beta-D-Glucose 6-phosphate (R05133, EC 3.2.1.86). Catalysed by 6-phospho-beta-glucosidase: celF; 6-phospho-beta-glucosidase: yckE, bglA, ydhP.

[Modules complete in this genome]
- Glycolysis, core module involving three-carbon compounds (M00002)
- Gluconeogenesis, oxaloacetate => fructose-6P (M00003)
- Glycolysis (Embden-Meyerhof pathway), glucose => pyruvate (M00001)
- Pyruvate oxidation, pyruvate => acetyl-CoA (M00307)
